Path2Models BMID000000140542: Fructose and mannose metabolism
Organism: Bacillus atrophaeus (strain 1942)
22 reactions and 28 genes.
The model assigns no subsystems; reactions are grouped by the KEGG pathway of their KEGG reaction, so a group may be only a fragment of its pathway. Arrows are two-way because the pipeline did not curate directions.

- D-fructofuranose 1,6-bisphosphate(4-) <-> D-glyceraldehyde 3-phosphate + glycerone phosphate in the intracellular. D-fructose-1,6-bisphosphate D-glyceraldehyde-3-phosphate-lyase (glycerone-phosphate-forming) (EC 4.1.2.13), encoded by BATR1942_16520 or MetaCyc_GHTA_3321_MONOMER.
- glycerone phosphate <-> D-glyceraldehyde 3-phosphate in the intracellular. D-glyceraldehyde-3-phosphate aldose-ketose-isomerase (EC 5.3.1.1), encoded by BATR1942_14940 or MetaCyc_GHTA_3007_MONOMER.
- D-glyceraldehyde + glycerone phosphate <-> D-fructofuranose 1-phosphate(2-) in the intracellular. D-Fructose 1-phosphate D-glyceraldehyde-3-phosphate-lyase (EC 4.1.2.13), encoded by BATR1942_16520 or MetaCyc_GHTA_3321_MONOMER.
- 2 H(+) + Protein histidine + D-fructofuranose 1-phosphate(2-) <-> beta-D-fructofuranose + Protein N(pi)-phospho-L-histidine in the intracellular. Protein-N(pai)-phosphohistidine:sugar N(pai)-phosphotransferase (EC 2.7.1.69), encoded by BATR1942_00290 or BATR1942_04965.
- 2 H(+) + Protein histidine + D-sorbitol-6-phosphate <-> D-mannitol + Protein N(pi)-phospho-L-histidine in the intracellular. Protein-N(pai)-phosphohistidine:sugar N(pai)-phosphotransferase (EC 2.7.1.69), encoded by BATR1942_20700 or BATR1942_20705.
- H(+) + NADH(2-) + beta-D-fructofuranose <-> D-glucitol + NAD(+) in the intracellular. D-Glucitol:NAD+ 2-oxidoreductase (EC 1.1.1.12, 1.1.1.14, 1.1.1.15, 1.1.1.9), encoded by BATR1942_00565.
- H(+) + NADH(2-) + beta-D-fructofuranose 6-phosphate(2-) <-> NAD(+) + D-sorbitol-6-phosphate in the intracellular. D-Mannitol-1-phosphate:NAD+ 5-oxidoreductase (EC 1.1.1.140, 1.1.1.17), encoded by BATR1942_20710.
- H(+) + ADP + beta-D-fructofuranose 6-phosphate(2-) <-> beta-D-fructofuranose + ATP in the intracellular. ATP:D-fructose 6-phosphotransferase (EC 2.7.1.1, 2.7.1.4), encoded by BATR1942_00575 or MetaCyc_GHTA_121_MONOMER.
- H(+) + ADP + D-fructofuranose 1-phosphate(2-) <-> beta-D-fructofuranose + ATP in the intracellular. ATP:D-fructose 1-phosphotransferase (EC 2.7.1.3), encoded by BATR1942_00290 or BATR1942_04965.
- H(+) + D-fructofuranose 1,6-bisphosphate(4-) + ADP <-> ATP + D-fructofuranose 1-phosphate(2-) in the intracellular. ATP:D-fructose-1-phosphate 6-phosphotransferase (EC 2.7.1.56), encoded by BATR1942_04960 or MetaCyc_GHTA_1013_MONOMER.
- (S)-lactaldehyde + glycerone phosphate <-> L-fuculose 1-phosphate(2-) in the intracellular. L-Fuculose-1-phosphate lactaldehyde-lyase (EC 4.1.2.17), no gene assigned.
- (S)-lactaldehyde + glycerone phosphate <-> L-rhamnulose 1-phosphate(2-) in the intracellular. L-Rhamnulose-1-phosphate lactaldehyde-lyase (EC 4.1.2.19), no gene assigned.
- H(+) + L-rhamnulose 1-phosphate(2-) + ADP <-> L-rhamnulose + ATP in the intracellular. ATP:L-rhamnulose 1-phosphotransferase (EC 2.7.1.5), encoded by BATR1942_13425 or MetaCyc_GHTA_2704_MONOMER.
- L-rhamnulose <-> L-rhamnopyranose in the intracellular. L-Rhamnose ketol-isomerase (EC 5.3.1.14), encoded by BATR1942_13415 or MetaCyc_GHTA_2702_MONOMER.
- L-rhamnofuranose <-> L-rhamnopyranose in the intracellular. R02438, no gene assigned.
- H(+) + D-fructofuranose 1,6-bisphosphate(4-) + ADP <-> ATP + beta-D-fructofuranose 6-phosphate(2-) in the intracellular. ATP:D-fructose-6-phosphate 1-phosphotransferase (EC 2.7.1.11), encoded by BATR1942_12380 or BATR1942_16505 or BATR1942_18065 or MetaCyc_GHTA_2479_MONOMER.
- H2O + D-fructofuranose 1,6-bisphosphate(4-) <-> beta-D-fructofuranose 6-phosphate(2-) + phosphate in the intracellular. D-Fructose-1,6-bisphosphate 1-phosphohydrolase (EC 3.1.3.11), encoded by BATR1942_16505 or BATR1942_18065 or BATR1942_12380 or MetaCyc_GHTA_3318_MONOMER.
- beta-D-fructofuranose 6-phosphate(2-) <-> D-mannopyranose 6-phosphate(2-) in the intracellular. D-mannose-6-phosphate aldose-ketose-isomerase (EC 5.3.1.8), encoded by BATR1942_00295 or BATR1942_15780 or MetaCyc_GHTA_58_MONOMER.
- alpha-D-mannose 1-phosphate(2-) <-> D-mannopyranose 6-phosphate(2-) in the intracellular. D-mannose 6-phosphate 1,6-phosphomutase (EC 5.4.2.8), encoded by MetaCyc_GHTA_473_MONOMER.
- H(+) + D-fructofuranose 1,6-bisphosphate(4-) + phosphate <-> diphosphate(3-) + beta-D-fructofuranose 6-phosphate(2-) in the intracellular. diphosphate:D-fructose-6-phosphate 1-phosphotransferase (EC 2.7.1.90), encoded by BATR1942_12380 or BATR1942_16505 or BATR1942_18065.
- H(+) + GTP + alpha-D-mannose 1-phosphate(2-) <-> diphosphate(3-) + GDP-alpha-D-mannose in the intracellular. GTP:alpha-D-mannose-1-phosphate guanylyltransferase (EC 2.7.7.13), no gene assigned.
- H(+) + NADPH + L-sorbose 1-phosphate <-> D-glucitol 6-phosphate + NADP(+) in the intracellular. R03234 (EC 1.1.1.-), encoded by BATR1942_13530.